2015_04_30_model (marichards/methanococcus), a genome-scale metabolic model of an organism or community that the file does not name: subsystems with one or two reactions
The model file names no subsystems; reactions are grouped by the subsystem or pathway that their identifiers have in BiGG, VMH, KEGG or MetaCyc, so a group may be only a fragment of its pathway.

1. 4-Carboxymuconolactone carboxy-lyase, EC 4.1.1.44
   H + 4-Carboxymuconolactone => 3-oxoadipate-enol-lactone + CO2  (cytosol)
   Genes: mmp0807 or mmp0486
Subsystem: Benzoate degradation

1. L-Lysine 2,3-aminomutase, EC 5.4.3.2
   L-Lysine <=> L-beta-Lysine  (cytosol)
   Genes: mmp0861
Subsystem: Lysine degradation

1. ATP:selenide, water phosphotransferase, EC 2.7.9.3
   H2O + ATP + Selenide <=> 2 H + Phosphate + AMP + Selenophosphate  (cytosol)
   Genes: mmp1723
Subsystem: Selenocompound metabolism

1. GTP 7,8-8,9-dihydrolase, EC 3.5.4.16
   H2O + GTP => H + Formate + 7_8-Dihydroneopterin_3'-triphosphate  (cytosol)
   Genes: mmp0034
2. 1,4-dihydroxy-2-naphthoate octaprenyltransferase, EC 2.5.1.74
   H + Farnesylfarnesylgeraniol + 1-4-Dihydroxy-2-naphthoate => CO2 + PPi + 2-Demethylmenaquinol_8  (cytosol)
Subsystem: superpathway of chorismate metabolism

1. L-Alanine racemase, EC 5.1.1.1
   L-Alanine <=> D-Alanine  (cytosol)
   Genes: mmp1512
Subsystem: D-Alanine metabolism

1. O-Phospho-4-hydroxy-L-threonine phospho-lyase (adding water), EC 4.2.3.1
   H2O + 4-Phosphonooxy-threonine => H + Phosphate + 4-Hydroxy-L-threonine  (cytosol)
   Genes: mmp0135
2. rxn05144
   L-Glutamine + Glyceraldehyde3-phosphate + D-Ribulose5-phosphate => 2 H + 3 H2O + Phosphate + L-Glutamate + Pyridoxal_phosphate  (cytosol)
   Genes: mmp0103 or mmp1656
Subsystem: Vitamin B6 metabolism

1. Glycerol:NAD+ oxidoreductase, EC 1.1.1.1, 1.1.1.2, 1.1.1.21, 1.1.1.72
   NAD + Glycerol <=> H + NADH + D-Glyceraldehyde  (cytosol)
   Genes: mmp0802
Subsystem: Glycerolipid metabolism

1. Acetoacetate:CoA ligase (AMP-forming), EC 6.2.1.16
   H + CoA + ATP + Acetoacetate => PPi + AMP + Acetoacetyl-CoA  (cytosol)
   Genes: mmp0566
Subsystem: Butanoate metabolism

1. reduced ferredoxin:dinitrogen oxidoreductase (ATP-hydrolysing), EC 1.18.6.1
   16 H2O + 16 ATP + 4 Reducedferredoxin + N2 => 6 H + 16 Phosphate + 16 ADP + 2 NH3 + 4 Oxidizedferredoxin + H2  (cytosol)
   Genes: mmp0853 and mmp0856 and mmp0857 and mmp0858 and mmp0859 and mmp0860
2. Carbonic acid hydro-lyase, EC 4.2.1.1
   CO2 + H2O => H + H2CO3  (cytosol)
   Genes: mmp1299 or mmp0049
Subsystem: Nitrogen metabolism

1. D-Fructose 6-phosphate:D-glyceraldehyde-3-phosphate glycolaldehyde, EC 2.2.1.1
   D-fructose-6-phosphate + Glyceraldehyde3-phosphate <=> D-Xylulose5-phosphate + D-Erythrose4-phosphate  (cytosol)
   Genes: mmp1113 or mmp1115
Subsystem: Carbon fixation in photosynthetic organisms

1. fatty-acid--CoA ligase (octadecanoate), EC 6.2.1.3
   H + CoA + ATP + Octadecanoate (n-C18:0) => PPi + AMP + Stearyl CoA n C180CoA C39H66N7O17P3S  (cytosol)
   Genes: mmp0566
2. fatty-acid--CoA ligase (tetradecanoate), EC 6.2.1.3
   H + CoA + ATP + Myristic_acid => PPi + AMP + Myristoyl-CoA  (cytosol)
   Genes: mmp0566
Subsystem: long-chain fatty acid activation

1. UTP:alpha-D-glucose-1-phosphate uridylyltransferase, EC 2.7.7.9
   UTP + Glucose-1-phosphate <=> PPi + UDP-glucose  (cytosol)
   Genes: mmp1091
2. UDPglucose:NAD+ oxidoreductase, EC 1.1.1.22
   H2O + 2 NAD + UDP-glucose <=> 3 H + 2 NADH + UDPglucuronate  (cytosol)
   Genes: mmp0706
Subsystem: Pentose and glucuronate interconversions

1. glycinamide ribonucleotide transformylase, EC 2.1.2.-
   Formate + ATP + GAR => H + Phosphate + ADP + N-Formyl-GAR  (cytosol)
   Genes: mmp0123
Subsystem: superpathway of purine nucleotides de novo biosynthesis II

1. Palmitate:CoA ligase (AMP-forming), EC 6.2.1.3
   H + CoA + ATP + Palmitate => PPi + AMP + Palmitoyl-CoA  (cytosol)
   Genes: mmp0566
2. beta-ketoacyl-ACP synthase (2), EC 2.3.1.180
   CO2 + CoA + Acetoacetyl-ACP => H + Acetyl-CoA + Malonyl-acyl-carrierprotein-  (cytosol)
   Genes: mmp1211
Subsystem: Fatty acid biosynthesis

1. (S)-3-Hydroxy-3-methylglutaryl-CoA acetoacetyl-CoA-lyase, EC 2.3.3.10, 4.1.3.5
   Acetyl-CoA + H2O + Acetoacetyl-CoA => H + CoA + HMG-CoA  (cytosol)
   Genes: mmp1211
Subsystem: Synthesis and degradation of ketone bodies

1. UDPglucose 4-epimerase, EC 5.1.3.2
   UDP-glucose <=> UDP-galactose  (cytosol)
   Genes: mmp1090
Subsystem: Galactose metabolism

1. L-Phenylalanine:2-oxoglutarate aminotransferase, EC 2.6.1.1, 2.6.1.9, 2.6.1.5, 2.6.1.57, 2.6.1.58
   2-Oxoglutarate + L-Phenylalanine <=> L-Glutamate + Phenylpyruvate  (cytosol)
   Genes: mmp1072 or (mmp1216 and mmp1527)
2. acetaldehyde:NAD+ oxidoreductase (CoA-acetylating), EC 1.2.1.10
   CoA + NAD + Acetaldehyde <=> H + Acetyl-CoA + NADH  (cytosol)
   Genes: mmp1423
Subsystem: Phenylalanine metabolism

1. dTDP-4-amino-4,6-dideoxy-D-glucose:2-oxoglutarate aminotransferase, EC 2.6.1.33
   2-Oxoglutarate + dTDP-4-amino-4_6-dideoxy-D-glucose <=> L-Glutamate + dTDP-4-oxo-6-deoxy-D-glucose  (cytosol)
   Genes: mmp0351
Subsystem: Polyketide sugar unit biosynthesis

1. UDP-N-acetylglucosamine:undecaprenylphosphate N-acetylglucosamine -1-phosphate transferase, EC 2.7.8.33
   UDP-N-acetylglucosamine + Undecaprenylphosphate <=> UMP + Undecaprenyl_diphospho_N-acetyl-glucosamine  (cytosol)
   Genes: mmp1423
Subsystem: enterobacterial common antigen biosynthesis

1. Farnesyl diphosphate:Isopentenyl diphosphate farnesyl transferase, EC 2.5.1.-
   Isopentenyldiphosphate + Farnesyldiphosphate => PPi + trans_trans_cis-Geranylgeranyl_diphosphate  (cytosol)
   Genes: mmp1345
Subsystem: rubber biosynthesis

1. Succinate:(acceptor) oxidoreductase, EC 1.3.99.1
   Fumarate + FADH2 => Succinate + FAD  (cytosol)
   Genes: mmp1277 and mmp1067
Subsystem: Carbon fixation pathways in prokaryotes

1. Pyrophosphate phosphohydrolase, EC 3.6.1.1
   H2O + PPi => 2 H + 2 Phosphate  (cytosol)
   Genes: mmp0219
Subsystem: (aminomethyl)phosphonate degradation

1. hydrogen-sulfide:NADP+ oxidoreductase, EC 1.8.1.2, 1.8.2.2
   4 H + Sulfite + 3 NADPH => 3 H2O + 3 NADP + H2S  (cytosol)
   Genes: mmp0078
Subsystem: Sulfur metabolism

1. acyl-[acyl-carrier-protein] synthetase  (n-C18:0), EC 6.2.1.20
   H + ATP + Octadecanoate (n-C18:0) + ACP => PPi + AMP + Octadecanoyl-ACP  (cytosol)
Subsystem: heptadecane biosynthesis

1. dTTP:alpha-D-glucose-1-phosphate thymidylyltransferase, EC 2.7.7.24, 2.7.7.33
   TTP + Glucose-1-phosphate => PPi + dTDPglucose  (cytosol)
   Genes: mmp1076
2. dTDPglucose 4,6-hydro-lyase, EC 4.2.1.46
   dTDPglucose => H2O + dTDP-4-oxo-6-deoxy-D-glucose  (cytosol)
   Genes: mmp1090
Subsystem: Streptomycin biosynthesis

1. L-Aspartate-4-semialdehyde hydro-lyase (adding pyruvate and, EC 4.2.1.52
   L-Aspartate4-semialdehyde + Pyruvate => H + 2 H2O + Dihydrodipicolinate  (cytosol)
   Genes: mmp0576
Subsystem: L-lysine biosynthesis I

1. (S)-3-methyl-2-oxopentanoate:NAD+ 2-oxidoreductase, EC 1.2.1.25
   CoA + NAD + 3MOP => CO2 + NADH + 2-Methylbutyryl-CoA  (cytosol)
   Genes: mmp1259
Subsystem: L-isoleucine degradation I

1. D-glycero-D-manno-heptose 1,7-bisphosphate phosphatase, EC 3.1.-.-
   H2O + D-Glycero-D-manno-heptose1-7-bisphosphate => H + Phosphate + D-Glycero-D-manno-heptose1-phosphate  (cytosol)
   Genes: mmp0359 and mmp1170 and mmp0590
2. (R)-3-Hydroxytetradecanoly-[acyl-carrier-protein]:UDP-N-acetyl-, EC 2.3.1.129
   UDP-N-acetylglucosamine + HMA => ACP + UDP-3-O-beta-hydroxymyristoyl-N-acetylglucosamine  (cytosol)
   Genes: mmp0350
Subsystem: Lipopolysaccharide biosynthesis

1. D-Arabinose-5-phosphate ketol-isomerase, EC 5.3.1.13
   D-Ribulose5-phosphate => D-Arabinose5-phosphate  (cytosol)
   Genes: mmp1016
Subsystem: superpathway of (Kdo)2-lipid A biosynthesis

1. L-Aspartate 1-carboxy-lyase, EC 4.1.1.11, 4.1.1.15
   H + L-Aspartate => CO2 + beta-Alanine  (cytosol)
2. (R)-Pantoate:beta-alanine ligase (AMP-forming), EC 6.3.2.1
   ATP + Pantoate + beta-Alanine => PPi + AMP + PAN  (cytosol)
   Genes: mmp0087
Subsystem: beta-Alanine metabolism

1. ATP:acetate phosphotransferase, EC 2.7.2.1, 2.7.2.15
   ADP + Acetylphosphate => H + Acetate + ATP  (cytosol)
Subsystem: Taurine and hypotaurine metabolism

1. GGTT, EC 2.5.1.81
   Isopentenyldiphosphate + Geranylgeranyl_diphosphate => PPi + All trans Pentaprenyl diphosphate C25H41O7P2  (cytosol)
   Genes: mmp0045
Subsystem: ophiobolin F biosynthesis

1. Acetyl-CoA:acetyl-CoA C-acetyltransferase, EC 2.3.1.16, 2.3.1.9
   2 Acetyl-CoA => CoA + Acetoacetyl-CoA  (cytosol)
   Genes: mmp1212
Subsystem: Fatty Acid Degradation

1. GramNegativeBiomass auto biomass
   0.246697 L-Arginine + 0.00309647 CoA + 0.127801 L-Methionine + 35.5403 H2O + 0.427934 L-Alanine + 0.211073 L-Threonine + 0.00309647 NADP + 0.00309647 Mg + 0.00309647 NAD + 0.00309647 Riboflavin + 40.1102 ATP + 0.200831 L-Aspartate + 0.50987 Glycine + 0.285438 L-Lysine + 0.179456 L-Serine + 0.00309647 Siroheme + 0.00309647 Fe2 + 0.0841036 CTP + 0.135407 GTP + 0.00309647 Putrescine + 0.00309647 Spermidine + 0.219088 L-Glutamate + 0.219088 L-Glutamine + 0.0214393 dATP + 0.0761465 L-Cysteine + 0.0214393 TTP + 0.375389 L-Leucine + 0.00309647 K + 0.00309647 S-Adenosyl-L-methionine + Protein_biosynthesis + 0.0908319 UTP + 0.120677 L-Tyrosine + DNA_replication + 0.00309647 Co2 + 0.200831 L-Asparagine + 0.0030965 H4MPT + 0.0030965 CoM + 0.00309647 FAD + 0.0472019 L-Tryptophan + 0.0106076 dCTP + 0.00309647 Pyridoxal_phosphate + 0.184355 L-Proline + 0.00309647 TPP + 0.0030965 HTP + 0.0030965 Methanofuran + RNA_transcription + 0.0030965 Coenzyme_F420 + 0.241799 L-Isoleucine + 0.154519 L-Phenylalanine + 0.0106076 dGTP + 0.0792636 L-Histidine + 0.00309647 Cl- + 0.352233 L-Valine + 0.00309647 2-Demethylmenaquinone_8 + 0.00309647 fe3 + 0.00309647 GSH + 0.00309647 Ca2 + 0.00309647 5-Methyltetrahydrofolate + 0.00309647 Tetrahydrofolate + 0.00309647 Calomide + 0.00309647 ACP + 0.00309647 10-Formyltetrahydrofolate + 0.0030965 Factor_430 + 0.0030965 Coenzyme_F420-3 => 40 H + 39.9969 Phosphate + 40 ADP + 0.484612 PPi + 0.00309647 Dimethylbenzimidazole + 0.00309647 apo-ACP + Biomass + 0.00309647 Cobinamide  (cytosol)
Subsystem: Exchange

1. ADP:D-glucose 6-phosphotransferase, EC 2.7.1.147
   ADP + (2R,3S,4R,5R)-2,3,4,5,6-pentahydroxyhexanal <=> D-glucose-6-phosphate + AMP  (cytosol)
   Genes: mmp1296
Subsystem: glycolysis V (Pyrococcus)

1. LL-2,6-diaminoheptanedioate:2-Oxoglutarate aminotransferase, EC 4.2.1.-
   H + H2O + L-Glutamate + tetrahydrodipicolinate <=> 2-Oxoglutarate + LL-2_6-Diaminopimelate  (cytosol)
   Genes: mmp1527
Subsystem: Biosynthesis of unsaturated fatty acids

1. ketol-acid reductoisomerase (2-Acetolactate), EC 1.1.1.86
   H + NADPH + 2-Aceto-2-hydroxybutanoate <=> NADP + 2_3-Dihydroxy-3-methylvalerate  (cytosol)
   Genes: mmp0654
Subsystem: superpathway of branched chain amino acid biosynthesis

1. ATP synthase:Sodium utilizing, EC 3.6.1.15, 3.6.1.3, 3.6.1.5
   H [cytosol] + Phosphate [cytosol] + ADP [cytosol] + 4 Na [extracellular space] <=> H2O [cytosol] + ATP [cytosol] + 4 Na [cytosol]
   Genes: mmp1038 and mmp1039 and mmp1040 and mmp1041 and mmp1042 and mmp1043 and mmp1044 and mmp1045 and mmp1046
Subsystem: Transport, extracellular

1. L-Tyrosine carboxylase, EC 4.1.1.25, 4.1.1.28
   H + L-Tyrosine => CO2 + Tyramine  (cytosol)
   Genes: mmp0131
Subsystem: Tyrosine metabolism